Fructose and mannose metabolism in an organism or community that the file does not name
Subsystem of SRR9205864.asm1 (Gibbons-Lab/2021_microbiome_course_data), a genome-scale metabolic model of an organism or community that the file does not name. It holds 8 reactions and 10 genes.
The model file names no subsystems; reactions are grouped by the subsystem or pathway that their identifiers have in BiGG, VMH, KEGG or MetaCyc, so a group may be only a fragment of its pathway.

1. A6PAG
   ATP + D-Galactose -> ADP + D-Galactose 6-phosphate + H+  (cytosol)
   Genes: k141_103_1

2. A6PAG2
   ATP + Beta D-Galactose -> ADP + D-Galactose 6-phosphate + H+  (cytosol)
   Genes: k141_103_1

3. CD6P
   CTP + D-Fructose 6-phosphate -> CDP + D-Fructose 1,6-bisphosphate + H+  (cytosol)
   Genes: k141_2617_45

4. D Fructose 1 phosphate D glyceraldehyde 3 phosphate lyase, EC 4.1.2.13
   D-Fructose 1-phosphate <-> Dihydroxyacetone phosphate + D-Glyceraldehyde  (cytosol)
   Genes: k141_16_59

5. ID6P
   D-Fructose 6-phosphate + ITP -> D-Fructose 1,6-bisphosphate + H+ + IDP  (cytosol)
   Genes: k141_2617_45

6. Mannose 1 phosphate guanylyltransferase, EC 2.7.7.13
   GTP + H+ + D-Mannose 1-phosphate -> GDP-D-mannose + Diphosphate  (cytosol)
   Genes: k141_2416_74 or k141_2757_205 or k141_2757_86 or k141_2922_263 or k141_3467_127

7. D sorbitol dehydrogenase  D fructose producing, EC 1.1.1.14, 1.1.1.15
   NAD+ + D-Sorbitol -> D-Fructose + H+ + NADH  (cytosol)
   Genes: k141_2757_415 or k141_3467_602

8. UTP:D-fructose-6-phosphate 1-phosphotransferase EC:2.7.1.11
   D-Fructose 6-phosphate + UTP -> D-Fructose 1,6-bisphosphate + H+ + UDP  (cytosol)
   Genes: k141_2617_45